One subsystem of SRR9274579.asm1 (Gibbons-Lab/2021_microbiome_course_data), a genome-scale metabolic model of an organism or community that the file does not name: 14 reactions and 14 genes.
The model file names no subsystems; reactions are grouped by the subsystem or pathway that their identifiers have in BiGG, VMH, KEGG or MetaCyc, so a group may be only a fragment of its pathway.

1. Sedoheptulose 1,7-bisphosphate D-glyceraldehyde-3-phosphate-lyase, EC 4.1.2.13
   Sedoheptulose 1,7-bisphosphate <-> Dihydroxyacetone phosphate + D-Erythrose 4-phosphate  (cytosol)
   Genes: k141_706_56
   Rhea 30167, 30168; KEGG R01829; MetaNetX MNXR99461

2. Transaldolase, EC 2.2.1.2
   Glyceraldehyde 3-phosphate + Sedoheptulose 7-phosphate <-> D-Erythrose 4-phosphate + D-Fructose 6-phosphate  (cytosol)
   Genes: k141_1248_7
   Rhea 17053, 17054; KEGG R01827; MetaNetX MNXR104715

3. Transketolase, EC 2.2.1.1
   D-Erythrose 4-phosphate + D-Xylulose 5-phosphate <-> D-Fructose 6-phosphate + Glyceraldehyde 3-phosphate  (cytosol)
   Genes: k141_1248_6
   Rhea 27626, 27627; KEGG R01830; MetaNetX MNXR104869

4. Transketolase, EC 2.2.1.1
   Alpha-D-Ribose 5-phosphate + D-Xylulose 5-phosphate <-> Glyceraldehyde 3-phosphate + Sedoheptulose 7-phosphate  (cytosol)
   Genes: k141_1248_6
   MetaNetX MNXR104868

5. Glucose 6-phosphate dehydrogenase, EC 1.1.1.363, 1.1.1.49
   D-Glucose 6-phosphate + NADP+ <-> 6-phospho-D-glucono-1,5-lactone + H+ + NADPH  (cytosol)
   Genes: k141_558_13
   Rhea 15841, 15842; KEGG R00835; MetaNetX MNXR99907

6. 6-phosphogluconolactonase, EC 3.1.1.31
   6-phospho-D-glucono-1,5-lactone + H2O -> 6-Phospho-D-gluconate + H+  (cytosol)
   Genes: k141_1188_219 or k141_558_11 or k141_558_13
   Rhea 12556, 12557; KEGG R02035; MetaNetX MNXR102539

7. 6-phosphogluconate dehydratase, EC 4.2.1.12
   6-Phospho-D-gluconate -> 2-Dehydro-3-deoxy-D-gluconate 6-phosphate + H2O  (cytosol)
   Genes: k141_1145_1 or k141_1188_162
   Rhea 17277, 17278; KEGG R02036; MetaNetX MNXR97898

8. 2-dehydro-3-deoxy-phosphogluconate aldolase, EC 4.1.2.14, 4.1.2.55
   2-Dehydro-3-deoxy-D-gluconate 6-phosphate -> Glyceraldehyde 3-phosphate + Pyruvate  (cytosol)
   Rhea 17089, 17090; KEGG R05605; MetaNetX MNXR97897

9. Phosphogluconate dehydrogenase, EC 1.1.1.351, 1.1.1.44
   6-Phospho-D-gluconate + NADP+ -> CO2 + NADPH + D-Ribulose 5-phosphate  (cytosol)
   Genes: k141_558_9
   Rhea 10116, 10117; KEGG R01528; MetaNetX MNXR100389

10. Ribulose 5-phosphate 3-epimerase, EC 5.1.3.1
   D-Ribulose 5-phosphate <-> D-Xylulose 5-phosphate  (cytosol)
   Genes: k141_1157_4 or k141_1185_22
   Rhea 13677, 13678; KEGG R01529; MetaNetX MNXR104083

11. Phosphoketolase (xylulose-5-phosphate utilizing)
   Phosphate + D-Xylulose 5-phosphate -> Acetyl phosphate + Glyceraldehyde 3-phosphate + H2O  (cytosol)
   Genes: k141_1188_11

12. Ribose-5-phosphate isomerase, EC 5.3.1.6
   Alpha-D-Ribose 5-phosphate <-> D-Ribulose 5-phosphate  (cytosol)
   Genes: k141_558_28
   MetaNetX MNXR104084

13. Glucose 6 phosphate isomerase, EC 5.1.3.15, 5.3.1.9
   D-Glucose 6-phosphate <-> Beta D glucose 6 phosphate  (cytosol)
   Genes: k141_578_164
   MetaNetX MNXR99909

14. Beta-D-Glucose-6-phosphate NADP+ 1-oxoreductase, EC 1.1.1.363, 1.1.1.49
   Beta D glucose 6 phosphate + NADP+ -> 6-phospho-D-glucono-1,5-lactone + H+ + NADPH  (cytosol)
   Genes: k141_558_13
   KEGG R02736; MetaNetX MNXR99903

Genes: k141_1145_1, k141_1188_162, k141_706_56, k141_558_13, k141_578_164, k141_558_9, k141_1188_219, k141_558_11, k141_1188_11, k141_1157_4, k141_1185_22, k141_558_28, k141_1248_7, k141_1248_6

Subsystem: Pentose phosphate pathway